Path2Models BMID000000140795: Purine metabolism
Organism: Pseudomonas mendocina (strain ymp)
97 reactions and 138 genes.
The model assigns no subsystems; reactions are grouped by the KEGG pathway of their KEGG reaction, so a group may be only a fragment of its pathway. Arrows are two-way because the pipeline did not curate directions.

- pyruvate + ATP <-> H(+) + ADP + phosphoenolpyruvate in the intracellular. ATP:pyruvate 2-O-phosphotransferase (EC 2.7.1.40), encoded by Pmen_2773 or Pmen_3261 or Pmen_3504 or Pmen_2085 or MetaCyc_GHR6_2824_MONOMER or MetaCyc_GHR6_3321_MONOMER.
- H(+) + pyruvate + GTP <-> H(+) + GDP(2-) + phosphoenolpyruvate in the intracellular. GTP:pyruvate 2-O-phosphotransferase (EC 2.7.1.40), encoded by Pmen_2773 or Pmen_3261 or Pmen_3504.
- thioredoxin + GDP(2-) <-> thioredoxin disulfide + H2O + dGDP in the intracellular. 2'-Deoxyguanosine 5'-diphosphate:oxidized-thioredoxin 2'-oxidoreductase (EC 1.17.4.1), encoded by Pmen_3151 or Pmen_3152.
- dGDP + ADP <-> ATP + dGMP(2-) in the intracellular. ATP:dGMP phosphotransferase (EC 2.7.4.12, 2.7.4.8), encoded by Pmen_4388.
- H2O + dGMP(2-) <-> 2'-deoxyguanosine + phosphate in the intracellular. 2'-Deoxyguanosine 5'-monophosphate phosphohydrolase (EC 3.1.3.2, 3.1.3.31, 3.1.3.5, 3.1.3.6, 3.6.1.11), encoded by Pmen_2548 or Pmen_3024.
- H2O + dGTP(3-) <-> H(+) + triphosphate(4-) + 2'-deoxyguanosine in the intracellular. dGTP triphosphohydrolase (EC 3.1.5.1), encoded by Pmen_3004 or MetaCyc_GHR6_3063_MONOMER.
- H(+) + dGMP(2-) + ADP <-> ATP + 2'-deoxyguanosine in the intracellular. ATP:deoxyguanosine 5'-phosphotransferase (EC 2.7.1.113, 2.7.1.74), encoded by Pmen_2548 or Pmen_3024.
- guanine + 2-deoxy-alpha-D-ribose 1-phosphate(2-) <-> 2'-deoxyguanosine + phosphate in the intracellular. Deoxyguanosine:orthophosphate ribosyltransferase (EC 2.4.2.1, 2.4.2.4), no gene assigned.
- H2O + dGTP(3-) <-> H(+) + diphosphate(3-) + dGMP(2-) in the intracellular. 2'-Deoxyguanosine 5'-triphosphate diphosphohydrolase (EC 3.5.4.25, 3.6.1.-, 3.6.1.19, 3.6.1.23, 3.6.1.55, 3.6.1.56), encoded by Pmen_4158.
- H2O + L-glutamine zwitterion + 5-phosphoribosyl diphosphate <-> diphosphate(3-) + 5-phosphonato-D-ribosylaminium(1-) + L-glutamate in the intracellular. 5-phosphoribosylamine:diphosphate phospho-alpha-D-ribosyltransferase (glutamate-amidating) (EC 2.4.2.14), encoded by Pmen_2711 or Pmen_3467 or MetaCyc_GHR6_2756_MONOMER.
- H2O + 5'-xanthylate(2-) + ATP + L-glutamine zwitterion <-> 2 H(+) + diphosphate(3-) + GMP(3-) + AMP + L-glutamate in the intracellular. Xanthosine-5'-phosphate:L-glutamine amido-ligase (AMP-forming) (EC 6.3.4.1, 6.3.5.2), encoded by Pmen_2011 or Pmen_3485 or MetaCyc_GHR6_2047_MONOMER or MetaCyc_GHR6_3545_MONOMER.
- H2O + ATP + L-glutamine zwitterion + N(2)-formyl-N(1)-(5-phospho-D-ribosyl)glycinamide(2-) <-> H(+) + 2-(Formamido)-N1-(5-prime-phosphoribosyl)acetamidine + ADP + L-glutamate + phosphate in the intracellular. 5'-Phosphoribosylformylglycinamide:L-glutamine amido-ligase (ADP-forming) (EC 6.3.5.3), encoded by Pmen_3414 or MetaCyc_GHR6_3474_MONOMER.
- H(+) + ATP + 2-(Formamido)-N1-(5-prime-phosphoribosyl)acetamidine <-> H(+) + 5-amino-1-(5-phosphonato-D-ribosyl)imidazol-3-ium + ADP + phosphate in the intracellular. 2-(Formamido)-N1-(5-phosphoribosyl)acetamidine cyclo-ligase (ADP-forming) (EC 6.3.3.1), encoded by Pmen_2996 or MetaCyc_GHR6_3055_MONOMER.
- 2 H(+) + 5-carboxylatoamino-1-(5-O-phosphonato-D-ribosyl)imidazole(3-) + ADP + phosphate <-> ATP + 5-amino-1-(5-phosphonato-D-ribosyl)imidazol-3-ium + bicarbonate in the intracellular. 5-amino-1-(5-phospho-D-ribosyl)imidazole:carbon-dioxide ligase (ADP-forming) (EC 6.3.4.18), encoded by Pmen_0118 or MetaCyc_GHR6_117_MONOMER.
- 2 H(+) + 5-amino-1-(5-phosphonato-D-ribosyl)imidazole-4-carboxylate <-> CO(2) + 5-amino-1-(5-phosphonato-D-ribosyl)imidazol-3-ium in the intracellular. 1-(5-phospho-D-ribosyl)-5-amino-4-imidazolecarboxylate carboxy-lyase (EC 4.1.1.21), encoded by MetaCyc_GHR6_117_MONOMER or MetaCyc_GHR6_118_MONOMER.
- 2 H(+) + urea + H2O <-> CO(2) + 2 NH4(+) in the intracellular. Urea amidohydrolase (EC 3.5.1.5), encoded by Pmen_0692 or Pmen_0693 or Pmen_0695 or MetaCyc_GHR6_693_MONOMER or MetaCyc_GHR6_694_MONOMER or MetaCyc_GHR6_696_MONOMER.
- 2 H(+) + H2O + (-)-ureidoglycolate <-> CO(2) + 2 NH4(+) + glyoxylate in the intracellular. (S)-ureidoglycolate amidohydrolase (decarboxylating) (EC 3.5.3.19), encoded by Pmen_0302 or Pmen_2760 or MetaCyc_GHR6_302_MONOMER or MetaCyc_GHR6_2811_MONOMER.
- 2 H(+) + carbamoyl phosphate(2-) + ADP <-> CO(2) + NH4(+) + ATP in the intracellular. ATP:carbamate phosphotransferase (EC 2.7.2.2), encoded by Pmen_1106 or MetaCyc_GHR6_1119_MONOMER.
- H2O + (S)-2-ureidoglycine <-> NH4(+) + (-)-ureidoglycolate in the intracellular. Ureidoglycine aminohydrolase (EC 3.5.3.-, 3.5.3.9), encoded by Pmen_1325.
- H(+) + H2O + 2'-deoxyadenosine <-> NH4(+) + 2'-deoxyinosine in the intracellular. Deoxyadenosine aminohydrolase (EC 3.5.4.17, 3.5.4.4), encoded by Pmen_3706 or MetaCyc_GHR6_3769_MONOMER.
- hypoxanthine + 2-deoxy-alpha-D-ribose 1-phosphate(2-) <-> phosphate + 2'-deoxyinosine in the intracellular. Deoxyinosine:orthophosphate ribosyltransferase (EC 2.4.2.1, 2.4.2.4), no gene assigned.
- H(+) + H2O + adenosine <-> NH4(+) + inosine in the intracellular. Adenosine aminohydrolase (EC 3.5.4.4), encoded by Pmen_3706 or MetaCyc_GHR6_3769_MONOMER.
- inosine + phosphate <-> IMP(2-) + H2O in the intracellular. Inosine 5'-monophosphate phosphohydrolase (EC 3.1.3.1, 3.1.3.31, 3.1.3.5), encoded by Pmen_2548 or Pmen_3024.
- H(+) + IMP(2-) + L-aspartate(1-) + GTP <-> 2 H(+) + GDP(2-) + N(6)-(1,2-dicarboxylatoethyl)-AMP(4-) + phosphate in the intracellular. IMP:L-aspartate ligase (GDP-forming) (EC 6.3.4.4), encoded by Pmen_0641 or MetaCyc_GHR6_640_MONOMER.
- AMP + fumarate(2-) <-> N(6)-(1,2-dicarboxylatoethyl)-AMP(4-) in the intracellular. N6-(1,2-dicarboxyethyl)AMP AMP-lyase (fumarate-forming) (EC 4.3.2.2), encoded by Pmen_2402 or MetaCyc_GHR6_2446_MONOMER.
- H(+) + GMP(3-) + ATP <-> GDP(2-) + ADP in the intracellular. ATP:GMP phosphotransferase (EC 2.7.4.8), encoded by Pmen_4388 or MetaCyc_GHR6_4463_MONOMER.
- H(+) + guanosine 3',5'-bis(diphosphate) + H2O <-> diphosphate(3-) + GDP(2-) in the intracellular. guanosine-3',5'-bis(diphosphate) 3'-diphosphohydrolase (EC 3.1.7.2), encoded by Pmen_4390 or MetaCyc_GHR6_4465_MONOMER.
- A 3'-phosphopolynucleotide + phosphate <-> GDP(2-) + A 3'-phosphopolynucleotide in the intracellular. polyribonucleotide:phosphate guanylyltransferase (EC 2.7.7.8), encoded by Pmen_3604.
- A 3'-phosphopolynucleotide + phosphate <-> A 3'-phosphopolynucleotide + ADP in the intracellular. polyribonucleotide:phosphate adenylyltransferase (EC 2.7.7.8), encoded by Pmen_3604.
- ATP + A 3'-phosphopolynucleotide <-> diphosphate(3-) + A 3'-phosphopolynucleotide in the intracellular. ATP:polynucleotide adenylyltransferase (EC 2.7.7.19, 2.7.7.48, 2.7.7.6), encoded by Pmen_3884 or Pmen_3915 or Pmen_3916 or Pmen_4389.
- A 3'-phosphopolynucleotide + GTP <-> diphosphate(3-) + A 3'-phosphopolynucleotide in the intracellular. GTP:RNA guanylyltransferase (DNA-directed) (EC 2.7.7.48, 2.7.7.6), encoded by Pmen_3884 or Pmen_3915 or Pmen_3916 or Pmen_4389.
- ATP <-> diphosphate(3-) + 3',5'-cyclic AMP(1-) in the intracellular. ATP diphosphate-lyase (cyclizing; 3',5'-cyclic-AMP-forming) (EC 4.6.1.1), encoded by Pmen_0273 or MetaCyc_GHR6_350_MONOMER or MetaCyc_GHR6_1847_MONOMER or MetaCyc_GHR6_273_MONOMER.
- diphosphate(3-) + DNA <-> dATP + DNA in the intracellular. Deoxyadenosine 5'-triphosphate:DNA deoxynucleotidyltransferase (DNA-directed) (EC 2.7.7.7), encoded by Pmen_0002 or Pmen_0154 or Pmen_1634 or Pmen_2067 or Pmen_2647 or Pmen_3038 or Pmen_3528 or Pmen_3729 or Pmen_3788 or Pmen_4098 or Pmen_4544.
- ATP + dADP <-> dATP + ADP in the intracellular. ATP:dADP phosphotransferase (EC 2.7.4.6), encoded by Pmen_3504 or Pmen_2773 or Pmen_3261 or MetaCyc_GHR6_3564_MONOMER.
- pyruvate + dATP <-> H(+) + dADP + phosphoenolpyruvate in the intracellular. dATP:pyruvate 2-O-phosphotransferase (EC 2.7.1.40), encoded by Pmen_2773 or Pmen_3261 or Pmen_3504.
- thioredoxin + ADP <-> thioredoxin disulfide + H2O + dADP in the intracellular. 2'-Deoxyadenosine 5'-diphosphate:oxidized-thioredoxin 2'-oxidoreductase (EC 1.17.4.1), encoded by Pmen_3151 or Pmen_3152 or MetaCyc_GHR6_3210_MONOMER or MetaCyc_GHR6_3211_MONOMER.
- dADP + ADP <-> ATP + dAMP in the intracellular. ATP:dAMP phosphotransferase (EC 2.7.4.11, 2.7.4.3), encoded by Pmen_3359.
- H2O + dAMP <-> 2'-deoxyadenosine + phosphate in the intracellular. 2'-Deoxyadenosine 5'-monophosphate phosphohydrolase (EC 3.1.3.5), encoded by Pmen_2548 or Pmen_3024.
- H(+) + dAMP + ADP <-> ATP + 2'-deoxyadenosine in the intracellular. ATP:deoxyadenosine 5'-phosphotransferase (EC 2.7.1.74, 2.7.1.76), encoded by Pmen_2548 or Pmen_3024.
- adenine + 2-deoxy-alpha-D-ribose 1-phosphate(2-) <-> 2'-deoxyadenosine + phosphate in the intracellular. Deoxyadenosine:orthophosphate ribosyltransferase (EC 2.4.2.1, 2.4.2.4), no gene assigned.
- pyruvate + dGTP(3-) <-> H(+) + dGDP + phosphoenolpyruvate in the intracellular. dGTP:pyruvate 2-O-phosphotransferase (EC 2.7.1.40), encoded by Pmen_2773 or Pmen_3261 or Pmen_3504.
- H(+) + ATP + dGDP <-> dGTP(3-) + ADP in the intracellular. ATP:dGDP phosphotransferase (EC 2.7.4.6), encoded by Pmen_3504 or Pmen_2773 or Pmen_3261 or MetaCyc_GHR6_3564_MONOMER.
- diphosphate(3-) + DNA <-> dGTP(3-) + DNA in the intracellular. Deoxyguanosine 5'-triphosphate:DNA deoxynucleotidyltransferase (DNA-directed) (EC 2.7.7.7), encoded by Pmen_0002 or Pmen_0154 or Pmen_1634 or Pmen_2067 or Pmen_2647 or Pmen_3038 or Pmen_3528 or Pmen_3729 or Pmen_3788 or Pmen_4098 or Pmen_4544.
- adenine + 5-phosphoribosyl diphosphate <-> diphosphate(3-) + AMP in the intracellular. AMP:diphosphate phospho-D-ribosyltransferase (EC 2.4.2.7, 2.4.2.8), encoded by Pmen_2616 or MetaCyc_GHR6_2660_MONOMER.
- 2 H(+) + diphosphate(3-) + GMP(3-) + AMP <-> NH4(+) + 5'-xanthylate(2-) + ATP in the intracellular. Xanthosine-5'-phosphate:ammonia ligase (AMP-forming) (EC 6.3.4.1, 6.3.5.2), encoded by Pmen_2011 or Pmen_3485 or MetaCyc_GHR6_3545_MONOMER.
- H(+) + H2O + guanine <-> NH4(+) + 9H-xanthine in the intracellular. Guanine aminohydrolase (EC 3.5.4.3), encoded by Pmen_2754 or MetaCyc_GHR6_2805_MONOMER.
- 9H-xanthine + 5-phosphoribosyl diphosphate <-> diphosphate(3-) + 5'-xanthylate(2-) in the intracellular. XMP:pyrophosphate phosphoribosyltransferase (EC 2.4.2.22, 2.4.2.8), encoded by Pmen_0947 or Pmen_0251 or MetaCyc_GHR6_251_MONOMER.
- hypoxanthine + 5-phosphoribosyl diphosphate <-> diphosphate(3-) + IMP(2-) in the intracellular. IMP:diphosphate phospho-D-ribosyltransferase (EC 2.4.2.8), encoded by Pmen_0947 or MetaCyc_GHR6_952_MONOMER.
- H(+) + NADH(2-) + 5'-xanthylate(2-) <-> IMP(2-) + H2O + NAD(+) in the intracellular. IMP:NAD+ oxidoreductase (EC 1.1.1.205), encoded by Pmen_3486 or MetaCyc_GHR6_3546_MONOMER.
- H2O + ITP(3-) <-> H(+) + diphosphate(3-) + IMP(2-) in the intracellular. Inosine 5'-triphosphate pyrophosphohydrolase (EC 3.6.1.-, 3.6.1.19, 3.6.1.8), encoded by Pmen_1736 or Pmen_4158.
- IMP(2-) + H2O <-> 5-formamido-1-(5-phospho-D-ribosyl)imidazole-4-carboxamide(2-) in the intracellular. IMP 1,2-hydrolase (decyclizing) (EC 2.1.2.3, 3.5.4.10), encoded by Pmen_0708 or MetaCyc_GHR6_709_MONOMER.
- 10-formyltetrahydrofolate(2-) + 5-amino-1-(5-phospho-D-ribosyl)imidazole-4-carboxamide(2-) <-> 5-formamido-1-(5-phospho-D-ribosyl)imidazole-4-carboxamide(2-) + (6S)-5,6,7,8-tetrahydrofolate in the intracellular. 10-Formyltetrahydrofolate:5'-phosphoribosyl-5-amino-4-imidazolecarboxamide formyltransferase (EC 2.1.2.3), encoded by Pmen_0708 or Pmen_2997 or Pmen_3406 or MetaCyc_GHR6_709_MONOMER.
- ATP + 5-amino-1-(5-phospho-D-ribosyl)imidazole-4-carboxamide(2-) + formate <-> 5-formamido-1-(5-phospho-D-ribosyl)imidazole-4-carboxamide(2-) + ADP + phosphate in the intracellular. 5-formaminoimidazole-4-carboxamide-1-beta-D-ribofuranosyl 5'-monophosphate synthetase (EC 6.3.4.-), encoded by Pmen_0708.
- H(+) + N(2)-formyl-N(1)-(5-phospho-D-ribosyl)glycinamide(2-) + (6S)-5,6,7,8-tetrahydrofolate <-> 10-formyltetrahydrofolate(2-) + N(1)-(5-phospho-D-ribosyl)glycinamide(1-) in the intracellular. 10-Formyltetrahydrofolate:5'-phosphoribosylglycinamide formyltransferase (EC 2.1.2.2), encoded by Pmen_2997 or Pmen_3406 or Pmen_0708 or MetaCyc_GHR6_3056_MONOMER.
- H(+) + N(1)-(5-phospho-D-ribosyl)glycinamide(1-) + ADP + phosphate <-> glycine + ATP + 5-phosphonato-D-ribosylaminium(1-) in the intracellular. 5-Phospho-D-ribosylamine:glycine ligase (ADP-forming) (EC 6.3.4.13), encoded by Pmen_0707 or MetaCyc_GHR6_708_MONOMER.
- hypoxanthine + D-ribose 5-phosphate <-> IMP(2-) + H2O in the intracellular. 5'-Inosinate phosphoribohydrolase (EC 3.2.2.12), encoded by Pmen_0947.
- guanine + 5-phosphoribosyl diphosphate <-> diphosphate(3-) + GMP(3-) in the intracellular. GMP:diphosphate 5-phospho-alpha-D-ribosyltransferase (EC 2.4.2.22, 2.4.2.7, 2.4.2.8), encoded by Pmen_0947 or Pmen_0251 or Pmen_2616 or MetaCyc_GHR6_952_MONOMER.
- guanosine + phosphate <-> GMP(3-) + H2O in the intracellular. Guanosine 5'-monophosphate phosphohydrolase (EC 3.1.3.1, 3.1.3.2, 3.1.3.25, 3.1.3.31, 3.1.3.5, 3.1.3.6, 3.6.1.11), encoded by Pmen_2548 or Pmen_3024 or MetaCyc_GHR6_3083_MONOMER.
- H2O + GTP <-> H(+) + diphosphate(3-) + GMP(3-) in the intracellular. GTP diphosphohydrolase (diphosphate-forming) (EC 3.5.4.25, 3.6.1.19, 3.6.1.55, 3.6.1.8, 3.6.1.9), encoded by Pmen_1736 or Pmen_4158.
- H(+) + ATP + sulfate <-> diphosphate(3-) + adenosine 5'-phosphosulfate in the intracellular. ATP:sulfate adenylyltransferase (EC 2.7.7.4), encoded by Pmen_0890 or Pmen_0891 or MetaCyc_GHR6_894_MONOMER.
- H(+) + 3'-phosphoadenosine-5'-phosphosulfate + ADP <-> adenosine 5'-phosphosulfate + ATP in the intracellular. ATP:adenylylsulfate 3'-phosphotransferase (EC 2.7.1.25), encoded by Pmen_0891 or Pmen_1862 or Pmen_0394 or MetaCyc_GHR6_895_MONOMER or MetaCyc_GHR6_1886_MONOMER.
- H(+) + diphosphate(3-) + 5'-xanthylate(2-) <-> XTP(3-) + H2O in the intracellular. XTP pyrophosphohydrolase (EC 3.6.1.-, 3.6.1.19), encoded by Pmen_4158.
- H2O + ATP <-> H(+) + diphosphate(3-) + AMP in the intracellular. ATP diphosphohydrolase (diphosphate-forming) (EC 3.6.1.8, 6.5.1.1, 6.5.1.3), encoded by Pmen_1736.
- dITP + H2O <-> H(+) + diphosphate(3-) + dIMP in the intracellular. 2'-Deoxyinosine-5'-triphosphate pyrophosphohydrolase (EC 3.6.1.-, 3.6.1.19), encoded by Pmen_4158.
- diphosphate(3-) + 3',5'-cyclic GMP(1-) <-> GTP in the intracellular. GTP diphosphate-lyase (cyclizing; 3',5'-cyclic-GMP-forming) (EC 4.6.1.1, 4.6.1.2), encoded by Pmen_0273 or MetaCyc_GHR6_1847_MONOMER.
- 5-phosphoribosyl diphosphate + 5-amino-4-imidazolecarboxyamide <-> diphosphate(3-) + 5-amino-1-(5-phospho-D-ribosyl)imidazole-4-carboxamide(2-) in the intracellular. 1-(5'-Phosphoribosyl)-5-amino-4-imidazolecarboxamide:pyrophosphate phosphoribosyltransferase (EC 2.4.2.7), encoded by Pmen_2616.
- (2S)-2-[5-amino-1-(5-O-phosphonato-beta-D-ribosyl)imidazole-4-carboxamido]succinate <-> 5-amino-1-(5-phospho-D-ribosyl)imidazole-4-carboxamide(2-) + fumarate(2-) in the intracellular. 1-(5'-Phosphoribosyl)-5-amino-4-(N-succinocarboxamide)-imidazole AMP-lyase (EC 4.3.2.2), encoded by Pmen_2402 or MetaCyc_GHR6_2446_MONOMER.
- H2O + hypoxanthine + NAD(+) <-> H(+) + NADH(2-) + 9H-xanthine in the intracellular. hypoxanthine:NAD+ oxidoreductase (EC 1.1.1.204, 1.17.1.4), encoded by Pmen_2345 or Pmen_2346 or Pmen_2347 or Pmen_2751 or Pmen_2752 or MetaCyc_GHR6_2385_MONOMER.
- H(+) + NADH(2-) + 7,9-dihydro-1H-purine-2,6,8(3H)-trione <-> 9H-xanthine + H2O + NAD(+) in the intracellular. xanthine:NAD+ oxidoreductase (EC 1.1.1.204, 1.17.1.4), encoded by Pmen_2345 or Pmen_2346 or Pmen_2347 or Pmen_2751 or Pmen_2752.
- H2O + hypoxanthine + dioxygen <-> 9H-xanthine + hydrogen peroxide in the intracellular. Hypoxanthine:oxygen oxidoreductase (EC 1.17.1.4, 1.17.3.2, 1.2.3.11), encoded by Pmen_2345 or Pmen_2346 or Pmen_2347 or Pmen_2751 or Pmen_2752.
- hydrogen peroxide + 7,9-dihydro-1H-purine-2,6,8(3H)-trione <-> 9H-xanthine + H2O + dioxygen in the intracellular. Xanthine:oxygen oxidoreductase (EC 1.17.3.2), encoded by Pmen_2345 or Pmen_2346 or Pmen_2347 or Pmen_2751 or Pmen_2752.
- 9H-xanthine + alpha-D-ribose 1-phosphate(2-) <-> xanthosine + phosphate in the intracellular. Xanthosine:orthophosphate ribosyltransferase (EC 2.4.2.-, 2.4.2.1), no gene assigned.
- H2O + 5'-xanthylate(2-) <-> xanthosine + phosphate in the intracellular. Xanthosine 5'-phosphate phosphohydrolase (EC 3.1.3.5), encoded by Pmen_2548 or Pmen_3024.
- H(+) + GTP + ADP <-> ATP + GDP(2-) in the intracellular. ATP:GDP phosphotransferase (EC 2.7.4.6, 2.7.4.8), encoded by Pmen_3504 or Pmen_2773 or Pmen_3261 or MetaCyc_GHR6_3564_MONOMER.
- H(+) + H2O + GTP <-> H(+) + GDP(2-) + phosphate in the intracellular. GTP phosphohydrolase (EC 3.6.1.15, 3.6.1.3, 3.6.1.5, 3.6.5.-, 3.6.5.1, 3.6.5.2, 3.6.5.3, 3.6.5.4, 3.6.5.5, 3.6.5.6, 3.6.5.n1), encoded by MetaCyc_GHR6_3743_MONOMER or MetaCyc_GHR6_3974_MONOMER or MetaCyc_GHR6_3987_MONOMER.
- hypoxanthine + alpha-D-ribose 1-phosphate(2-) <-> inosine + phosphate in the intracellular. inosine:phosphate alpha-D-ribosyltransferase (EC 2.4.2.1, 2.4.2.15, 2.4.2.44), no gene assigned.
- H(+) + oxalurate + NADPH <-> (-)-ureidoglycolate + NADP(+) in the intracellular. (S)-Ureidoglycolate:NADP+ oxidoreductase (EC 1.1.1.154), no gene assigned.
- H(+) + AMP + 5-phosphoribosyl diphosphate <-> ATP + D-ribose 5-phosphate in the intracellular. ATP:D-ribose-5-phosphate diphosphotransferase (EC 2.7.6.1), encoded by Pmen_1055 or MetaCyc_GHR6_1066_MONOMER.
- alpha-D-ribose 1-phosphate(2-) <-> D-ribose 5-phosphate in the intracellular. D-Ribose 1,5-phosphomutase (EC 5.4.2.2, 5.4.2.7), encoded by Pmen_4379.
- adenine + D-ribose 5-phosphate <-> AMP + H2O in the intracellular. AMP phosphoribohydrolase (EC 3.2.2.4), encoded by Pmen_3750 or MetaCyc_GHR6_3813_MONOMER.
- H2O + ADP-D-ribose <-> 2 H(+) + AMP + D-ribose 5-phosphate in the intracellular. ADP-ribose ribophosphohydrolase (EC 3.6.1.-, 3.6.1.13, 3.6.1.21, 3.6.1.53), encoded by Pmen_0608 or Pmen_0393 or MetaCyc_GHR6_393_MONOMER.
- H(+) + (2S)-2-[5-amino-1-(5-O-phosphonato-beta-D-ribosyl)imidazole-4-carboxamido]succinate + ADP + phosphate <-> ATP + L-aspartate(1-) + 5-amino-1-(5-phosphonato-D-ribosyl)imidazole-4-carboxylate in the intracellular. 1-(5-Phosphoribosyl)-5-amino-4-carboxyimidazole:L-aspartate ligase (ADP-forming) (EC 6.3.2.6), encoded by Pmen_1665 or MetaCyc_GHR6_1685_MONOMER.
- 5-amino-1-(5-phosphonato-D-ribosyl)imidazole-4-carboxylate <-> 5-carboxylatoamino-1-(5-O-phosphonato-D-ribosyl)imidazole(3-) in the intracellular. 5-carboxyamino-1-(5-phospho-D-ribosyl)imidazole carboxymutase (EC 5.4.99.18), encoded by Pmen_0119 or MetaCyc_GHR6_118_MONOMER.
- ATP + ADP <-> ATP + ADP in the intracellular. ATP:ADP phosphatransferase (EC 2.4.2.12, 2.7.4.6, 3.6.4.10), encoded by Pmen_3504 or Pmen_2773 or Pmen_3261.
- AMP + ATP <-> 2 ADP in the intracellular. ATP:AMP phosphotransferase (EC 2.7.4.3), encoded by Pmen_3359 or MetaCyc_GHR6_3419_MONOMER.
- H(+) + ATP + IDP <-> ITP(3-) + ADP in the intracellular. ATP:IDP phosphotransferase (EC 2.7.4.6), encoded by Pmen_3504.
- H(+) + 5-hydroxy-2-oxo-4-ureido-2,5-dihydro-1H-imidazole-5-carboxylate <-> 5-hydroxyisouric acid + H2O in the intracellular. 5-hydroxyisourate amidohydrolase (EC 3.5.2.17), encoded by Pmen_2757.
- 2 H(+) + guanosine 3',5'-bis(diphosphate) + phosphate <-> H(+) + guanosine 3'-diphosphate 5'-triphosphate + H2O in the intracellular. guanosine 3'-diphosphate 5'-triphosphate 5'-phosphohydrolase (EC 3.6.1.11, 3.6.1.40), encoded by Pmen_0301 or MetaCyc_GHR6_301_MONOMER.
- H(+) + AMP + guanosine 3'-diphosphate 5'-triphosphate <-> ATP + GTP in the intracellular. ATP:GTP 3'-diphosphotransferase (EC 2.7.6.5), encoded by Pmen_1735 or MetaCyc_GHR6_1758_MONOMER or MetaCyc_GHR6_4465_MONOMER.
- 2 H(+) + 2 ADP <-> P(1),P(4)-bis(5'-adenosyl) tetraphosphate(4-) + H2O in the intracellular. P1,P4-bis(5'-adenosyl)-tetraphosphate nucleotidebisphosphohydrolase (EC 3.6.1.41), encoded by Pmen_4015 or MetaCyc_GHR6_4087_MONOMER.
- H2O + ATP <-> H(+) + ADP + phosphate in the intracellular. ATP phosphohydrolase (EC 3.6.3.6), encoded by Pmen_1736 or MetaCyc_GHR6_96_MONOMER or MetaCyc_GHR6_1812_MONOMER or MetaCyc_GHR6_2371_MONOMER or MetaCyc_GHR6_2410_MONOMER or MetaCyc_GHR6_2494_MONOMER or MetaCyc_GHR6_2985_MONOMER or MetaCyc_GHR6_3380_MONOMER or MetaCyc_GHR6_3702_MONOMER or MetaCyc_GHR6_1146_MONOMER or MetaCyc_GHR6_3443_MONOMER.
- dIDP + ATP <-> dITP + ADP in the intracellular. ATP:dIDP phosphotransferase (EC 2.7.4.6), encoded by Pmen_3504.
- H(+) + AMP + ADP <-> adenosine + ATP in the intracellular. ATP:adenosine 5'-phosphotransferase (EC 2.7.1.20, 2.7.1.74), encoded by Pmen_2548 or Pmen_3024.
- adenosine + phosphate <-> AMP + H2O in the intracellular. Adenosine 5'-monophosphate phosphohydrolase (EC 3.1.3.1, 3.1.3.2, 3.1.3.31, 3.1.3.5, 3.1.3.6, 3.6.1.11, 3.6.1.5, 3.6.1.9), encoded by Pmen_2548 or Pmen_3024 or MetaCyc_GHR6_3083_MONOMER.
- adenosine + phosphate <-> adenine + alpha-D-ribose 1-phosphate(2-) in the intracellular. Adenosine:phosphate alpha-D-ribosyltransferase (EC 2.4.2.1, 2.4.2.28), no gene assigned.
- guanine + alpha-D-ribose 1-phosphate(2-) <-> guanosine + phosphate in the intracellular. guanosine:phosphate alpha-D-ribosyltransferase (EC 2.4.2.1, 2.4.2.15), no gene assigned.
- oxalurate + phosphate <-> carbamoyl phosphate(2-) + oxamate in the intracellular. Carbamoyl-phosphate:oxamate carbamoyltransferase (EC 2.1.3.5), no gene assigned.

Genes: Pmen_2773, Pmen_3261, Pmen_3504, Pmen_2085, MetaCyc_GHR6_2824_MONOMER, MetaCyc_GHR6_3321_MONOMER, Pmen_1055, MetaCyc_GHR6_1066_MONOMER, Pmen_4379, Pmen_3151, Pmen_3152, Pmen_1325, Pmen_2711, Pmen_3467, MetaCyc_GHR6_2756_MONOMER, Pmen_0707, MetaCyc_GHR6_708_MONOMER, Pmen_2997, Pmen_3406, Pmen_0708, MetaCyc_GHR6_3056_MONOMER, Pmen_2996, MetaCyc_GHR6_3055_MONOMER, MetaCyc_GHR6_709_MONOMER, Pmen_2402, MetaCyc_GHR6_2446_MONOMER, Pmen_1665, MetaCyc_GHR6_1685_MONOMER, Pmen_3604, Pmen_0273, MetaCyc_GHR6_350_MONOMER, MetaCyc_GHR6_1847_MONOMER, MetaCyc_GHR6_273_MONOMER, Pmen_3884, Pmen_3915, Pmen_3916, Pmen_4389, Pmen_0002, Pmen_0154, Pmen_1634, Pmen_2067, Pmen_2647, Pmen_3038, Pmen_3528, Pmen_3729, Pmen_3788, Pmen_4098, Pmen_4544, MetaCyc_GHR6_3564_MONOMER, MetaCyc_GHR6_3210_MONOMER, MetaCyc_GHR6_3211_MONOMER, Pmen_3359, MetaCyc_GHR6_3419_MONOMER, Pmen_0641, MetaCyc_GHR6_640_MONOMER, Pmen_2548, Pmen_3024, MetaCyc_GHR6_3083_MONOMER, Pmen_2616, MetaCyc_GHR6_2660_MONOMER, Pmen_3706, MetaCyc_GHR6_3769_MONOMER, Pmen_3750, MetaCyc_GHR6_3813_MONOMER, Pmen_3486, MetaCyc_GHR6_3546_MONOMER, Pmen_2011, Pmen_3485, MetaCyc_GHR6_3545_MONOMER, MetaCyc_GHR6_2047_MONOMER, Pmen_0947, MetaCyc_GHR6_952_MONOMER, Pmen_0251, MetaCyc_GHR6_251_MONOMER, Pmen_4388, MetaCyc_GHR6_4463_MONOMER, Pmen_2754, MetaCyc_GHR6_2805_MONOMER, Pmen_0692, Pmen_0693, Pmen_0695, MetaCyc_GHR6_693_MONOMER, MetaCyc_GHR6_694_MONOMER, MetaCyc_GHR6_696_MONOMER, Pmen_0302, Pmen_2760, MetaCyc_GHR6_302_MONOMER, MetaCyc_GHR6_2811_MONOMER, Pmen_2757, Pmen_4390, MetaCyc_GHR6_4465_MONOMER, Pmen_0301, MetaCyc_GHR6_301_MONOMER, Pmen_1735, MetaCyc_GHR6_1758_MONOMER, Pmen_4015, MetaCyc_GHR6_4087_MONOMER, Pmen_0890, Pmen_0891, MetaCyc_GHR6_894_MONOMER, Pmen_1862, Pmen_0394, MetaCyc_GHR6_895_MONOMER, MetaCyc_GHR6_1886_MONOMER, Pmen_2345, Pmen_2346, Pmen_2347, Pmen_2751, Pmen_2752, MetaCyc_GHR6_2385_MONOMER, Pmen_3414, MetaCyc_GHR6_3474_MONOMER, Pmen_1736, Pmen_4158, Pmen_3004, MetaCyc_GHR6_3063_MONOMER, MetaCyc_GHR6_96_MONOMER, MetaCyc_GHR6_1812_MONOMER, MetaCyc_GHR6_2371_MONOMER, MetaCyc_GHR6_2410_MONOMER, MetaCyc_GHR6_2494_MONOMER, MetaCyc_GHR6_2985_MONOMER, MetaCyc_GHR6_3380_MONOMER, MetaCyc_GHR6_3702_MONOMER, MetaCyc_GHR6_1146_MONOMER, MetaCyc_GHR6_3443_MONOMER, Pmen_0608, Pmen_0393, MetaCyc_GHR6_393_MONOMER, Pmen_1106, MetaCyc_GHR6_1119_MONOMER, Pmen_0118, MetaCyc_GHR6_117_MONOMER, Pmen_0119, MetaCyc_GHR6_118_MONOMER, MetaCyc_GHR6_3743_MONOMER, MetaCyc_GHR6_3974_MONOMER, MetaCyc_GHR6_3987_MONOMER